One subsystem of genericHuman2 (SysBioChalmers/LiverCellMetabolismSimulation), a genome-scale metabolic model of Homo sapiens: 17 reactions and 15 genes.

1. HMR_1573, EC 2.3.3.10
   acetoacetyl-CoA + acetyl-CoA + H2O => CoA + HMG-CoA  (mitochondrion)
   Genes: HMGCS1 or HMGCS2

2. HMR_6901, EC 2.5.1.91
   farnesyl-PP + 7 isopentenyl-pPP => all-trans-decaprenyl-diphosphate + 7 PPi  (cytosol)
   Genes: PDSS1 or PDSS2

3. HMR_6903, EC 2.5.1.39
   4-hydroxybenzoate + all-trans-decaprenyl-diphosphate => 3-decaprenyl-4-hydroxybenzoate + PPi  (mitochondrion)
   Genes: COQ2

4. HMR_6904, EC 1.14.13.-
   3-decaprenyl-4-hydroxybenzoate + H+ + NADPH + O2 => 3,4-dihydroxy-5-all-trans-decaprenylbenzoate + H2O + NADP+  (mitochondrion)
   Genes: COQ6

5. HMR_6905, EC 2.1.1.114
   3,4-dihydroxy-5-all-trans-decaprenylbenzoate + SAM => 3-methoxy-4-hydroxy-5-all-trans-decaprenylbenzoate + SAH  (mitochondrion)
   Genes: COQ3

6. HMR_6906, EC 4.1.1.-
   3-methoxy-4-hydroxy-5-all-trans-decaprenylbenzoate => 2-methoxy-6-(all-trans-decaprenyl)phenol + CO2  (mitochondrion)

7. HMR 6907, EC 1.14.13.-
   2-methoxy-6-(all-trans-decaprenyl)phenol + 3 H+ + NADPH + O2 => 2-methoxy-6-all trans-decaprenyl-2-methoxy-1,4-benzoquinol + H2O + NADP+  (mitochondrion)
   Genes: COQ6

8. 2-Methoxy-6-Polyprenyl-1, 4-Benzoquinol Methylase, EC 2.1.1.201
   2-methoxy-6-all trans-decaprenyl-2-methoxy-1,4-benzoquinol + SAM => 6-methoxy-3-methyl-2-all-trans-decaprenyl-1,4-benzoquinol + SAH  (mitochondrion)
   Genes: COQ5

9. HMR 6909, EC 1.14.-.-
   6-methoxy-3-methyl-2-all-trans-decaprenyl-1,4-benzoquinol + H+ + NADPH + O2 => 3-demethylubiquinol-10 + H2O + NADP+  (mitochondrion)
   Genes: COQ7

10. 3-Demethylubiquinol 3-O-Methyltransferase, EC 2.1.1.64
   3-demethylubiquinol-10 + SAM => 2 H+ + SAH + ubiquinol  (mitochondrion)
   Genes: COQ3

11. HMR_9722, EC 1.6.5.2
   H+ + NADH + phylloquinone => NAD+ + phylloquinol  (cytosol)
   Genes: NQO1 Closed in the default model.

12. HMR_7165
   cysteine => [protein]-L-cysteine + H2O  (cytosol)

13. HMR_7166, EC 2.5.1.58
   [protein]-L-cysteine + farnesyl-PP => PPi + S-farnesyl-protein  (cytosol)
   Genes: CHURC1-FNTB or FNTA or FNTB

14. HMR_7167, EC 3.4.22.-
   H2O + S-farnesyl-protein => [protein C terminal]-S-farnesyl-L-cysteine  (cytosol)

15. HMR_7168, EC 2.1.1.100
   [protein C terminal]-S-farnesyl-L-cysteine + SAM => [protein C terminal]-S-farnesyl-L-cysteine-methyl ester + SAH  (cytosol)
   Genes: ICMT

16. HMR_7169
   [protein C terminal]-S-farnesyl-L-cysteine-methyl ester + H2O => farnesylcysteine  (cytosol)

17. HMR_7170, EC 1.8.3.5, 1.8.3.6
   farnesylcysteine + H2O + O2 => 2-trans,6-trans-farnesal + cysteine + H2O2  (cytosol)
   Genes: PCYOX1

Genes: HMGCS1, HMGCS2, PDSS1, PDSS2, COQ2, COQ6, COQ3, COQ5, COQ7, CHURC1-FNTB, FNTA, FNTB, ICMT, PCYOX1, NQO1

Subsystem: Terpenoid backbone biosynthesis